One subsystem of Methylocystis_parvus (xinlia/BuildGEM), a genome-scale metabolic model of Methylocystis parvus: 17 reactions and 19 genes.
The model file names no subsystems; reactions are grouped by the subsystem or pathway that their identifiers have in BiGG, VMH, KEGG or MetaCyc, so a group may be only a fragment of its pathway.

- Acetyl-CoA + L-Serine → CoA + O-Acetyl-L-serine in the cytosol_0. acetyl CoA L serine O acetyltransferase (EC 2.3.1.30), no gene assigned.
- H2S + O-Acetyl-L-serine → Acetate + L-Cysteine in the cytosol_0. O3 acetyl L serine hydrogen sulfide 2 amino 2 carboxyethyltransferase (EC 2.5.1.47, 2.5.1.65), encoded by 6666666.378008.peg.3575 or 6666666.378008.peg.587.
- H2O + L-Cysteine → NH3 + Pyruvate + H+ + H2S in the cytosol_0. L Cysteine hydrogen sulfide lyase deaminating pyruvate forming (EC 4.1.99.1, 4.4.1.1, 4.4.1.28), encoded by 6666666.378008.peg.3442.
- Sulfite + Mercaptopyruvate ⇌ Pyruvate + H2S2O3 in the cytosol_0. 3-Mercaptopyruvate:cyanide sulfurtransferase (EC 2.8.1.2), no gene assigned.
- 3-Sulfolactate ⇌ Pyruvate + Sulfite in the cytosol_0. 3-sulfolactate bisulfite-lyase (EC 4.4.1.24), encoded by 6666666.378008.peg.3656 or 6666666.378008.peg.49 or 6666666.378008.peg.1705.
- H2S2O3 + O-Acetyl-L-homoserine + trdrd → Acetate + H+ + Sulfite + Homocysteine + trdox in the cytosol_0. O acetyl L homoserine acetate lyase L homocysteine forming, encoded by 6666666.378008.peg.3374 or 6666666.378008.peg.1618 or 6666666.378008.peg.2245 or 6666666.378008.peg.4788 or 6666666.378008.peg.3374 or 6666666.378008.peg.1618 or 6666666.378008.peg.2245 or 6666666.378008.peg.4788.
- Homocysteine + 5-Methyltetrahydrofolate ⇌ L-Methionine + Tetrahydrofolate in the cytosol_0. 5-Methyltetrahydrofolate:L-homocysteine S-methyltransferase (EC 2.1.1.13), encoded by 6666666.378008.peg.2783.
- H2O + ATP + L-Methionine → Phosphate + PPi + S-Adenosyl-L-methionine + H+ in the cytosol_0. ATP L methionine S adenosyltransferase (EC 2.5.1.6), encoded by 6666666.378008.peg.1070 or 6666666.378008.peg.566 or 6666666.378008.peg.1070 or 6666666.378008.peg.566.
- H2O + S-Adenosyl-homocysteine ⇌ Homocysteine + Adenosine in the cytosol_0. S-Adenosyl-L-homocysteine hydrolase (EC 3.3.1.1), encoded by 6666666.378008.peg.2981.
- H2S + O-Succinyl-L-homoserine → Succinate + Homocysteine in the cytosol_0. O4 succinyl L homoserine hydrogen sulfide S 3 amino 3 carboxypropyltransferase (EC 2.5.1.-, 2.5.1.48), encoded by 6666666.378008.peg.3374 or 6666666.378008.peg.1618 or 6666666.378008.peg.2245 or 6666666.378008.peg.4788 or 6666666.378008.peg.3374 or 6666666.378008.peg.1618 or 6666666.378008.peg.2245 or 6666666.378008.peg.4788.
- H2S + O-Acetyl-L-homoserine → Acetate + Homocysteine in the cytosol_0. O acetyl L homoserine hydrogen sulfide S 3 amino 3 carboxypropyltransferase (EC 2.5.1.49, 4.2.99.10), encoded by 6666666.378008.peg.3374 or 6666666.378008.peg.1618 or 6666666.378008.peg.2245 or 6666666.378008.peg.4788 or 6666666.378008.peg.3374 or 6666666.378008.peg.1618 or 6666666.378008.peg.2245 or 6666666.378008.peg.4788.
- Acetyl-CoA + L-Homoserine → CoA + O-Acetyl-L-homoserine in the cytosol_0. Acetyl-CoA:L-homoserine O-acetyltransferase (EC 2.3.1.31), encoded by 6666666.378008.peg.1481.
- Putrescine + S-Adenosylmethioninamine → H+ + 5-Methylthioadenosine + Spermidine in the cytosol_0. S-Adenosylmethioninamine:putrescine 3-aminopropyltransferase (EC 2.5.1.16), encoded by 6666666.378008.peg.1784.
- Phosphate + 5-Methylthioadenosine ⇌ Adenine + methylthioribose-1-phosphate in the cytosol_0. S methyl 5 thioadenosine phosphate S methyl 5 thio alpha D ribosyl transferase (EC 2.4.2.28), encoded by 6666666.378008.peg.2973.
- methylthioribose-1-phosphate ⇌ methylthioribulose-1-phosphate in the cytosol_0. 5-Methylthio-5-deoxy-D-ribose-1-phosphate ketol-isomerase (EC 5.3.1.23), no gene assigned.
- Succinyl-CoA + L-Homoserine → CoA + O-Succinyl-L-homoserine in the cytosol_0. Succinyl-CoA:L-homoserine O-succinyltransferase (EC 2.3.1.46), encoded by 6666666.378008.peg.1617 or 6666666.378008.peg.3373.
- H2O + O-Succinyl-L-homoserine → NH3 + Succinate + H+ + 2-Oxobutyrate in the cytosol_0. O Succinyl L homoserine succinate lyase deaminating 2 oxobutanoate forming (EC 2.5.1.48, 4.3.1.-), no gene assigned.

Genes: 6666666.378008.peg.3575, 6666666.378008.peg.587, 6666666.378008.peg.2973, 6666666.378008.peg.3374, 6666666.378008.peg.1618, 6666666.378008.peg.2245, 6666666.378008.peg.4788, 6666666.378008.peg.3442, 6666666.378008.peg.1070, 6666666.378008.peg.566, 6666666.378008.peg.1481, 6666666.378008.peg.3656, 6666666.378008.peg.49, 6666666.378008.peg.1705, 6666666.378008.peg.2783, 6666666.378008.peg.2981, 6666666.378008.peg.1784, 6666666.378008.peg.1617, 6666666.378008.peg.3373

Subsystem: Cysteine and methionine metabolism